One subsystem of Path2Models BMID000000141514, a genome-scale metabolic model of Sulfolobus islandicus (strain Y.G.57.14 / Yellowstone #1): 4 reactions and 4 genes.
The model assigns no subsystems; reactions are grouped by the KEGG pathway of their KEGG reaction, so a group may be only a fragment of its pathway. Arrows are two-way because the pipeline did not curate directions.

reaction | equation | compartment | EC | gene rule | PMID
octanoyl-[acp]:sulfur sulfurtransferase | 2 5'-deoxyadenosine + 2 L-methionine zwitterion + Lipoyl-[acp] ⇌ 2 S-adenosyl-L-methionine + 2 a sulfur acceptor + octanoyl-[acyl-carrier protein] | intracellular | 2.8.1.8 | lipA | -
protein N6-(octanoyl)lysine:sulfur sulfurtransferase | 2 5'-deoxyadenosine + 2 L-methionine zwitterion + a [lipoyl-carrier protein] N6-lipoyl-L-lysine ⇌ 2 S-adenosyl-L-methionine + Protein N6-(octanoyl)lysine + 2 a sulfur acceptor | intracellular | 2.8.1.8 | lipA | -
R07771 | AMP + a [lipoyl-carrier protein] N6-lipoyl-L-lysine ⇌ lipoyl-AMP(1-) + apoprotein | intracellular | 2.7.7.63 | YG5714_RS05375 or YG5714_RS11500 or YG5714_RS11515 | -
ATP:lipoate adenylyltransferase | H(+) + lipoate + ATP ⇌ diphosphate(3-) + lipoyl-AMP(1-) | intracellular | 2.7.7.63 | YG5714_RS05375 or YG5714_RS11500 or YG5714_RS11515 | -

Subsystem: Lipoic acid metabolism